One subsystem of Path2Models BMID000000140351, a genome-scale metabolic model of Rhodothermus marinus (strain ATCC 43812 / DSM 4252 / R-10): 3 reactions and 2 genes.
The model assigns no subsystems; reactions are grouped by the KEGG pathway of their KEGG reaction, so a group may be only a fragment of its pathway. Arrows are two-way because the pipeline did not curate directions.

1. retinol:NAD+ oxidoreductase, EC 1.1.1.1, 1.1.1.105
   H(+) + NADH(2-) + retinal ⇌ all-trans-retinol + NAD(+)  (intracellular)
   Genes: Rmar_0121

2. retinol: NADP+ oxidoreductase, EC 1.1.1.-, 1.1.1.105, 1.1.1.300
   H(+) + retinal + NADPH ⇌ all-trans-retinol + NADP(+)  (intracellular)
   Genes: Rmar_0121

3. retinyl-palmitate palmitohydrolase, EC 3.1.1.-, 3.1.1.1, 3.1.1.13, 3.1.1.21, 3.1.1.3, 3.1.1.64
   H2O + all-trans-retinyl palmitate ⇌ H(+) + palmitate + all-trans-retinol  (intracellular)
   Genes: MetaCyc_GJJ8_423_MONOMER

Subsystem: Retinol metabolism